One subsystem of BH (cumbof/muODE), a genome-scale metabolic model of an organism or community that the file does not name: 3 reactions and 2 genes.

- Glucose-1-phosphate + TTP <-> PPi + dTDPglucose in the cytosol. dTTP:alpha-D-glucose-1-phosphate thymidylyltransferase (EC 2.7.7.24), encoded by CP136423_1_2782. KEGG R02328; MetaNetX MNXR99846.
- dTDPglucose -> H2O + dTDP-4-oxo-6-deoxy-D-glucose in the cytosol. dTDPglucose 4,6-hydro-lyase (EC 4.2.1.46), encoded by CP136423_1_2783. KEGG R06513; MetaNetX MNXR104761.
- dTDP-4-oxo-6-deoxy-D-glucose <-> dTDP-4-oxo-L-rhamnose in the cytosol. dTDP-4-dehydro-6-deoxy-D-glucose 3,5-epimerase (EC 5.1.3.13), no gene assigned. KEGG R06514; MetaNetX MNXR104759.

Genes: CP136423_1_2782, CP136423_1_2783

Subsystem: dTDP-L-daunosamine biosynthesis